Riboflavin metabolism - Chlamydia trachomatis RC-L2(s)/3
KEGG pathway ctrw00740
Organism: Chlamydia trachomatis RC-L2(s)/3 (Prokaryotes > Bacteria > Chlamydiota > Chlamydia)
The steps and any description are KEGG's general ones. This genome's genes are matched to them by orthology.
Class: Metabolism > Metabolism of cofactors and vitamins

[Riboflavin biosynthesis, plants and bacteria, GTP => riboflavin/FMN/FAD (module M00125, partly present)]
1) GTP => 2,5-Diamino-6-(5-phospho-D-ribosylamino)pyrimidin-4(3H)-one. GTP + 4 H2O <=> Formate + 2,5-Diamino-6-(5-phospho-D-ribosylamino)pyrimidin-4(3H)-one + 2 Orthophosphate (R00425, EC 3.5.4.25). Catalysed by 3,4-dihydroxy 2-butanone 4-phosphate synthase / GTP cyclohydrolase II: CTRC3_03905.
2) 2,5-Diamino-6-(5-phospho-D-ribosylamino)pyrimidin-4(3H)-one => 5-Amino-6-(5'-phosphoribosylamino)uracil. 2,5-Diamino-6-(5-phospho-D-ribosylamino)pyrimidin-4(3H)-one + H2O <=> 5-Amino-6-(5'-phosphoribosylamino)uracil + Ammonia (R03459, EC 3.5.4.26). Catalysed by diaminohydroxyphosphoribosylaminopyrimidine deaminase / 5-amino-6-(5-phosphoribosylamino)uracil reductase: CTRC3_03900.
3) 5-Amino-6-(5'-phosphoribosylamino)uracil => 5-Amino-6-(5'-phospho-D-ribitylamino)uracil. 5-Amino-6-(5'-phospho-D-ribitylamino)uracil + NADP+ <=> 5-Amino-6-(5'-phosphoribosylamino)uracil + NADPH + H+ (R03458, EC 1.1.1.193). Catalysed by diaminohydroxyphosphoribosylaminopyrimidine deaminase / 5-amino-6-(5-phosphoribosylamino)uracil reductase: CTRC3_03900.
4) 5-Amino-6-(5'-phospho-D-ribitylamino)uracil => 5-Amino-6-(1-D-ribitylamino)uracil. Reaction R07280. No gene is listed for this step.
5) New starting compound: D-Ribulose 5-phosphate => L-3,4-Dihydroxybutan-2-one 4-phosphate. D-Ribulose 5-phosphate <=> L-3,4-Dihydroxybutan-2-one 4-phosphate + Formate (R07281, EC 4.1.99.12). Catalysed by 3,4-dihydroxy 2-butanone 4-phosphate synthase / GTP cyclohydrolase II: CTRC3_03905.
6) 5-Amino-6-(1-D-ribitylamino)uracil + L-3,4-Dihydroxybutan-2-one 4-phosphate => 6,7-Dimethyl-8-(D-ribityl)lumazine. 5-Amino-6-(1-D-ribitylamino)uracil + L-3,4-Dihydroxybutan-2-one 4-phosphate <=> 6,7-Dimethyl-8-(D-ribityl)lumazine + 2 H2O + Orthophosphate (R04457, EC 2.5.1.78). Catalysed by 6,7-dimethyl-8-ribityllumazine synthase: ribH (CTRC3_03910).
7) 6,7-Dimethyl-8-(D-ribityl)lumazine => Riboflavin. 2 6,7-Dimethyl-8-(D-ribityl)lumazine <=> Riboflavin + 5-Amino-6-(1-D-ribitylamino)uracil (R00066, EC 2.5.1.9). Catalysed by riboflavin synthase: CTRC3_02140.
8) Riboflavin => FMN. ATP + Riboflavin <=> ADP + FMN (R00549, EC 2.7.1.26). Catalysed by riboflavin kinase / FMN adenylyltransferase: CTRC3_00485.
9) FMN => FAD. ATP + FMN <=> Diphosphate + FAD (R00161, EC 2.7.7.2). Catalysed by riboflavin kinase / FMN adenylyltransferase: CTRC3_00485.

[Further reactions]
  Dimethylallyl phosphate + Reduced FMN => Prenylated FMNH2. Dimethylallyl phosphate + Reduced FMN <=> Prenylated FMNH2 + Orthophosphate (R11225, EC 2.5.1.129). Catalysed by flavin prenyltransferase: CTRC3_01150.
